Cardiolipin Biosynthesis CL(13:0/14:0/19:0/25:0) (SMP0303624)

Organism: Mus musculus
Category: Metabolite Pathway / Metabolic

Description
Cardiolipin (CL) is an important component of the inner mitochondrial membrane where it constitutes about 20% of the total lipid composition. It is essential for the optimal function of numerous enzymes that are involved in mitochondrial energy metabolism (Wikipedia). Cardiolipin biosynthesis occurs mainly in the mitochondria, but there also exists an alternative synthesis route for CDP-diacylglycerol that takes place in the endoplasmic reticulum. This second route may supplement this pathway. All membrane-localized enzymes are coloured dark green in the image. First, dihydroxyacetone phosphate (or glycerone phosphate) from glycolysis is used by the cytosolic enzyme glycerol-3-phosphate dehydrogenase [NAD(+)] to synthesize sn-glycerol 3-phosphate. Second, the mitochondrial outer membrane enzyme glycerol-3-phosphate acyltransferase esterifies an acyl-group to the sn-1 position of sn-glycerol 3-phosphate to form 1-acyl-sn-glycerol 3-phosphate (lysophosphatidic acid or LPA). Third, the enzyme 1-acyl-sn-glycerol-3-phosphate acyltransferase converts LPA into phosphatidic acid (PA or 1,2-diacyl-sn-glycerol 3-phosphate) by esterifying an acyl-group to the sn-2 position of the glycerol backbone. PA is then transferred to the inner mitochondrial membrane to continue cardiolipin synthesis. Fourth, magnesium-dependent phosphatidate cytidylyltransferase catalyzes the conversion of PA into CDP-diacylglycerol. Fifth, CDP-diacylglycerol--glycerol-3-phosphate 3-phosphatidyltransferase synthesizes phosphatidylglycerophosphate (PGP). Sixth, phosphatidylglycerophosphatase and protein-tyrosine phosphatase dephosphorylates PGP to form phosphatidylglycerol (PG). Last, cardiolipin synthase catalyzes the synthesis of cardiolipin by transferring a phosphatidyl group from a second CDP-diacylglycerol to PG. It requires a divalent metal cation cofactor.

References
PMID 3027100, PMID 3755721, PMID 3015943, PMID 1721057, PMID 16682971, PMID 16141072